A KEGG organism pathway
Organism: Listeria monocytogenes R479a (serotype 1/2a) (Prokaryotes > Bacteria > Bacilli > Listeria)
Projected from a reference pathway through KEGG orthologs, so not all of it need apply to this organism.

## Reactions
  5-Amino-6-(5'-phospho-D-ribitylamino)uracil => 5-Amino-6-(1-D-ribitylamino)uracil. 5-Amino-6-(5'-phospho-D-ribitylamino)uracil + H2O <=> 5-Amino-6-(1-D-ribitylamino)uracil + Orthophosphate (R07280, EC 3.1.3.104). Catalysed by 5-amino-6-(5-phospho-D-ribitylamino)uracil phosphatase: yitU (LMR479A_2377).
  Riboflavin => FMN. ATP + Riboflavin <=> ADP + FMN (R00549, EC 2.7.1.26). Catalysed by riboflavin kinase / FMN adenylyltransferase: ribC (LMR479A_1414).
  FMN => FAD. ATP + FMN <=> Diphosphate + FAD (R00161, EC 2.7.7.2). Catalysed by riboflavin kinase / FMN adenylyltransferase: ribC.
  FMN => Reduced FMN. Reduced FMN + NAD+ <=> FMN + NADH + H+ (R05705, EC 1.5.1.39). Catalysed by FMN reductase [NAD(P)H]: nfrA (LMR479A_2222).
  FMN => Reduced FMN. Reduced FMN + NADP+ <=> FMN + NADPH + H+ (R05706, EC 1.5.1.38, 1.5.1.39). Catalysed by FMN reductase: ssuE (LMR479A_2470); FMN reductase (NADPH): LMR479A_0316, nfrA (LMR479A_0958); FMN reductase [NAD(P)H]: nfrA.
  Dimethylallyl diphosphate => Dimethylallyl phosphate. Dimethylallyl diphosphate + H2O <=> Dimethylallyl phosphate + Orthophosphate (R12896, EC 3.6.1.-). Catalysed by ADP-ribose diphosphatase: nudF (LMR479A_2075).
  Prenol => Dimethylallyl phosphate. Prenol + ATP <=> Dimethylallyl phosphate + ADP (R12897, EC 2.7.1.-). Catalysed by hydroxyethylthiazole kinase: thiM (LMR479A_0329).

Name of this pathway: Riboflavin metabolism - Listeria monocytogenes R479a (serotype 1/2a)
KEGG pathway lmr00740
Class: Metabolism > Metabolism of cofactors and vitamins
